One subsystem of Path2Models BMID000000140675, a genome-scale metabolic model of Bacillus anthracis str. Ames: 51 reactions and 53 genes.
The model assigns no subsystems; reactions are grouped by the KEGG pathway of their KEGG reaction, so a group may be only a fragment of its pathway. Arrows are two-way because the pipeline did not curate directions.

1. L-Glutamate:ammonia ligase (ADP-forming), EC 6.3.1.2
   H(+) + L-glutamine zwitterion + ADP + phosphate <=> NH4(+) + ATP + L-glutamate  (intracellular)
   Genes: BA_3833 or BA_0499 or BA_3155

2. L-glutamate:NAD+ oxidoreductase (deaminating), EC 1.4.1.2, 1.4.1.3, 1.4.1.4
   H2O + NAD(+) + L-glutamate <=> H(+) + NADH(2-) + NH4(+) + 2-oxoglutarate  (intracellular)
   Genes: BA_1511 or BA_0530 or BA_1568

3. N2-Acetyl-L-ornithine:2-oxoglutarate aminotransferase, EC 2.6.1.11
   2-oxoglutarate + N(2)-acetyl-L-ornithine zwitterion <=> 2-acetamido-5-oxopentanoate + L-glutamate  (intracellular)
   Genes: BA_3029 or BA_4352

4. N-acetyl-L-glutamate-5-semialdehyde:NADP+ 5-oxidoreductase (phosphrylating), EC 1.2.1.38
   H(+) + N-acetyl-L-gamma-glutamyl phosphate(3-) + NADPH <=> 2-acetamido-5-oxopentanoate + NADP(+) + phosphate  (intracellular)
   Genes: BA_4355

5. (S)-1-pyrroline-5-carboxylate:NADP+ oxidoreductase, EC 1.5.1.12
   2 H2O + (S)-1-pyrroline-5-carboxylate + NADP(+) <=> H(+) + NADPH + L-glutamate  (intracellular)
   Genes: BA_0309

6. L-Glutamine amidohydrolase, EC 1.4.1.13, 1.4.7.1, 3.5.1.2, 3.5.1.38, 4.3.3.6, 6.3.5.4, 6.3.5.5
   H2O + L-glutamine zwitterion <=> NH4(+) + L-glutamate  (intracellular)
   Genes: BA_0499 or BA_3155 or BA_3833

7. (S)-1-pyrroline-5-carboxylate:NAD+ oxidoreductase, EC 1.5.1.-, 1.5.1.12
   2 H2O + (S)-1-pyrroline-5-carboxylate + NAD(+) <=> H(+) + NADH(2-) + L-glutamate  (intracellular)
   Genes: BA_0309

8. acetyl-CoA:L-glutamate N-acetyltransferase, EC 2.1.4.1, 2.3.1.1
   H(+) + CoA + N-acetyl-L-glutamate(2-) <=> acetyl-CoA(4-) + L-glutamate  (intracellular)
   Genes: BA_0831 or BA_4354

9. acetyl-CoA:putrescine N-acetyltransferase, EC 2.3.1.57
   H(+) + N-acetylputrescinium + CoA <=> putrescine + acetyl-CoA(4-)  (intracellular)
   Genes: BA_2022 or BA_2675 or BA_3295 or BA_5323

10. S-adenosylmethioninamine:putrescine 3-aminopropyltransferase, EC 2.5.1.16
   H(+) + spermidine(3+) + 5'-S-methyl-5'-thioadenosine <=> putrescine + S-adenosylmethioninaminium  (intracellular)
   Genes: BA_5445 or BA_5619

11. S-adenosyl-L-methionine carboxy-lyase [(5-deoxy-5-adenosyl)(3-aminopropyl)methylsulfonium-forming], EC 4.1.1.50
   H(+) + S-adenosyl-L-methionine <=> CO(2) + S-adenosylmethioninaminium  (intracellular)
   Genes: BA_4825 or BA_5446

12. S-adenosylmethioninamine:spermidine 3-aminopropyltransferase, EC 2.5.1.16, 2.5.1.22
   H(+) + 5'-S-methyl-5'-thioadenosine + spermine(4+) <=> spermidine(3+) + S-adenosylmethioninaminium  (intracellular)
   Genes: BA_5445 or BA_5619

13. L-Proline,2-oxoglutarate:oxygen oxidoreductase (4-hydroxylating), EC 1.14.11.-, 1.14.11.2, 1.14.11.29
   CO(2) + succinate(2-) + trans-4-hydroxy-L-proline zwitterion <=> L-proline + 2-oxoglutarate + dioxygen  (intracellular)
   Genes: BA_4459

14. L-Ornithine:2-oxo-acid aminotransferase, EC 2.6.1.13
   L-ornithinium(1+) + 2-oxoglutarate <=> L-glutamic 5-semialdehyde zwitterion + L-glutamate  (intracellular)
   Genes: BA_1154

15. L-Glutamate 5-semialdehyde:NAD+ oxidoreductase, EC 1.5.1.12
   H2O + L-glutamic 5-semialdehyde zwitterion + NAD(+) <=> 2 H(+) + NADH(2-) + L-glutamate  (intracellular)
   Genes: BA_0309

16. N2-Acetyl-L-ornithine:L-glutamate N-acetyltransferase, EC 2.3.1.35
   L-ornithinium(1+) + N-acetyl-L-glutamate(2-) <=> N(2)-acetyl-L-ornithine zwitterion + L-glutamate  (intracellular)
   Genes: BA_4354 or BA_0493 or BA_2297

17. N2-Acetyl-L-ornithine amidohydrolase, EC 3.5.1.14, 3.5.1.16
   H2O + N(2)-acetyl-L-ornithine zwitterion <=> L-ornithinium(1+) + acetate  (intracellular)
   Genes: BA_0493 or BA_2297 or BA_4354

18. Carbamoyl-phosphate:L-ornithine carbamoyltransferase, EC 2.1.3.3
   H(+) + L-citrulline zwitterion + phosphate <=> L-ornithinium(1+) + carbamoyl phosphate(2-)  (intracellular)
   Genes: BA_4351

19. L-Arginine amidinohydrolase, EC 3.5.3.1
   H2O + L-argininium(1+) <=> L-ornithinium(1+) + urea  (intracellular)
   Genes: BA_0154

20. L-ornithine ammonia-lyase (cyclizing; L-proline-forming), EC 4.3.1.12
   L-ornithinium(1+) <=> L-proline + NH4(+)  (intracellular)
   Genes: BA_0902

21. 4-Guanidinobutanamide amidohydrolase, EC 3.5.1.4
   H2O + 4-guanidiniumylbutanamide(1+) <=> 4-guanidinobutanoic acid zwitterion + NH4(+)  (intracellular)
   Genes: BA_1921 or BA_2072 or BA_2596

22. N-Acetylputrescine:oxygen oxidoreductase(deaminating)(flavin-containing), EC 1.4.3.4
   H(+) + NH4(+) + 4-acetamidobutanal + hydrogen peroxide <=> H(+) + N-acetylputrescinium + H2O + dioxygen  (intracellular)
   Genes: BA_1924 or BA_2018

23. N-Acetylputrescine acetylhydrolase, EC 3.5.1.62
   putrescine + acetate <=> N-acetylputrescinium + H2O  (intracellular)
   Genes: BA_2022 or BA_2675 or BA_3295 or BA_5323

24. L-Arginine,NADPH:oxygen oxidoreductase (N-(omega)-hydroxyarginine-forming), EC 1.14.13.165, 1.14.13.39
   H(+) + dioxygen + NADPH + L-argininium(1+) <=> H(+) + N(omega)-hydroxyarginine + H2O + NADP(+)  (intracellular)
   Genes: BA_5695

25. L-Proline:NADP+ 5-oxidoreductase, EC 1.5.1.2
   2 H(+) + (S)-1-pyrroline-5-carboxylate + NADPH <=> L-proline + NADP(+)  (intracellular)
   Genes: BA_0197 or BA_2995 or BA_3143 or BA_4359 or BA_5253

26. trans-4-Hydroxy-L-proline:NADP+ 5-oxidoreductase, EC 1.5.1.12, 1.5.1.2
   H(+) + H(+) + NADPH + 1-pyrroline-3-hydroxy-5-carboxylate <=> NADP(+) + trans-4-hydroxy-L-proline zwitterion  (intracellular)
   Genes: BA_0197 or BA_2995 or BA_3143 or BA_4359

27. trans-4-Hydroxy-L-proline:NAD+ 5-oxidoreductase, EC 1.5.1.12, 1.5.1.2
   H(+) + H(+) + NADH(2-) + 1-pyrroline-3-hydroxy-5-carboxylate <=> NAD(+) + trans-4-hydroxy-L-proline zwitterion  (intracellular)
   Genes: BA_0197 or BA_2995 or BA_3143 or BA_4359

28. trans-4-Hydroxy-L-proline:(acceptor) oxidoreductase, EC 1.5.-.-, 1.5.1.12, 1.5.99.8
   H(+) + FADH2 + 1-pyrroline-3-hydroxy-5-carboxylate <=> trans-4-hydroxy-L-proline zwitterion + FAD  (intracellular)
   Genes: BA_0197 or BA_2995 or BA_3143 or BA_4359

29. L-Proline:NAD+ 5-oxidoreductase, EC 1.5.1.2, 1.5.99.8
   H(+) + H(+) + NADH(2-) + (S)-1-pyrroline-5-carboxylate <=> L-proline + NAD(+)  (intracellular)
   Genes: BA_0197 or BA_2995 or BA_3143 or BA_4359 or BA_5253

30. L-1-Pyrroline-3-hydroxy-5-carboxylate:NAD+ oxidoreductase, EC 1.5.1.-, 1.5.1.12
   2 H2O + NAD(+) + 1-pyrroline-3-hydroxy-5-carboxylate <=> H(+) + NADH(2-) + 4-hydroxy-L-glutamate(1-)  (intracellular)
   Genes: BA_0309

31. L-1-Pyrroline-3-hydroxy-5-carboxylate:NADP+ oxidoreductase, EC 1.5.1.12
   2 H2O + NADP(+) + 1-pyrroline-3-hydroxy-5-carboxylate <=> H(+) + 4-hydroxy-L-glutamate(1-) + NADPH  (intracellular)
   Genes: BA_0309

32. L-erythro-4-Hydroxyglutamate:NAD+ oxidoreductase, EC 1.5.1.12, 1.5.99.8
   H2O + L-4-hydroxyglutamate semialdehyde + NAD(+) <=> 2 H(+) + NADH(2-) + 4-hydroxy-L-glutamate(1-)  (intracellular)
   Genes: BA_0309 or BA_5253

33. L-erythro-4-hydroxyglutamate:2-oxoglutarate aminotransferase, EC 2.6.1.1, 2.6.1.23
   2-oxoglutarate + 4-hydroxy-L-glutamate(1-) <=> L-glutamate + D-4-hydroxy-2-oxoglutarate  (intracellular)
   Genes: BA_1568 or BA_2256 or BA_5472

34. D-Aspartate:2-oxoglutarate aminotransferase, EC 2.6.1.21
   4-hydroxy-L-glutamate(1-) + oxaloacetate <=> D-4-hydroxy-2-oxoglutarate + D-aspartate(1-)  (intracellular)
   Genes: BA_2256 or BA_5472 or BA_1568

35. ATP:L-glutamate 5-phosphotransferase, EC 2.7.2.11
   ATP + L-glutamate <=> L-gamma-glutamyl phosphate(2-) + ADP  (intracellular)
   Genes: BA_2993

36. L-glutamate-5-semialdehyde:NADP+ 5-oxidoreductase (phosphorylating), EC 1.2.1.41
   H(+) + L-gamma-glutamyl phosphate(2-) + NADPH <=> L-glutamic 5-semialdehyde zwitterion + NADP(+) + phosphate  (intracellular)
   Genes: BA_2992

37. N-(omega)-Hydroxyarginine,NADPH:oxygen oxidoreductase (nitric-oxide-forming), EC 1.14.13.165, 1.14.13.39
   H(+) + 2 H2O + 2 L-citrulline zwitterion + 2 nitric oxide + NADP(+) <=> 2 H(+) + 2 N(omega)-hydroxyarginine + 2 dioxygen + NADPH  (intracellular)
   Genes: BA_5695

38. L-Arginine,NADPH:oxygen oxidoreductase (nitric-oxide-forming), EC 1.14.13.165, 1.14.13.39
   4 H2O + 2 L-citrulline zwitterion + 2 nitric oxide + 3 NADP(+) <=> H(+) + 4 dioxygen + 3 NADPH + 2 L-argininium(1+)  (intracellular)
   Genes: BA_5695

39. 2-(Nomega-L-arginino)succinate arginine-lyase (fumarate-forming), EC 4.3.2.1
   L-argininium(1+) + fumarate(2-) <=> (N(omega)-L-arginino)succinate(1-)  (intracellular)
   Genes: BA_3604 or BA_4879

40. L-Citrulline:L-aspartate ligase (AMP-forming), EC 6.3.4.5
   H(+) + diphosphate(3-) + AMP + (N(omega)-L-arginino)succinate(1-) <=> L-citrulline zwitterion + ATP + L-aspartate(1-)  (intracellular)
   Genes: BA_4880

41. N-acetyl-L-citrulline amidohydrolase, EC 3.5.1.16, 3.5.1.-
   H2O + N-acetyl-L-citrullinate <=> L-citrulline zwitterion + acetate  (intracellular)
   Genes: BA_0493 or BA_2297

42. L-Arginine iminohydrolase, EC 3.5.3.15, 3.5.3.6
   H2O + L-argininium(1+) <=> NH4(+) + L-citrulline zwitterion  (intracellular)
   Genes: BA_5695

43. L-Glutamate:NADP+ oxidoreductase (deaminating), EC 1.4.1.13, 1.4.1.2, 1.4.1.3, 1.4.1.4
   H2O + NADP(+) + L-glutamate <=> H(+) + NH4(+) + 2-oxoglutarate + NADPH  (intracellular)
   Genes: BA_0530 or BA_1511 or BA_1568

44. 4-Aminobutyraldehyde:NAD+ oxidoreductase, EC 1.2.1.3
   H2O + 4-ammoniobutanal + NADP(+) <=> 2 H(+) + 4-aminobutanoate + NADPH  (intracellular)
   Genes: BA_1296 or BA_2831 or BA_3609

45. 4-aminobutanal:NAD+ 1-oxidoreductase, EC 1.2.1.-, 1.2.1.19, 1.2.1.3
   H2O + 4-ammoniobutanal + NAD(+) <=> 2 H(+) + NADH(2-) + 4-aminobutanoate  (intracellular)
   Genes: BA_1296 or BA_2831 or BA_3609

46. N4-Acetylaminobutanal:NAD+ oxidoreductase, EC 1.2.1.3
   2 H(+) + NADH(2-) + 4-acetamidobutanoate <=> 4-acetamidobutanal + H2O + NAD(+)  (intracellular)
   Genes: BA_1296 or BA_2831 or BA_3609

47. L-proline:(acceptor) oxidoreductase, EC 1.5.99.8
   H(+) + AH2 + (S)-1-pyrroline-5-carboxylate <=> L-proline + an oxidized electron acceptor  (intracellular)
   Genes: BA_5253 or BA_0197 or BA_2995 or BA_3143 or BA_4359

48. R00135, EC 3.4.11.5
   H2O + a peptide <=> L-proline + a peptide  (intracellular)
   Genes: BA_2217

49. proline racemase, EC 5.1.1.4
   D-proline zwitterion <=> L-proline  (intracellular)
   Genes: BA_0901 or BA_2834

50. Agmatine amidinohydrolase, EC 3.5.3.11
   H2O + agmatinium(2+) <=> urea + putrescine  (intracellular)
   Genes: BA_5617

51. ATP:N-acetyl-L-glutamate 5-phosphotransferase, EC 2.7.2.8
   ATP + N-acetyl-L-glutamate(2-) <=> N-acetyl-L-gamma-glutamyl phosphate(3-) + ADP  (intracellular)
   Genes: BA_4353

Genes: BA_4880, BA_3604, BA_4879, BA_1511, BA_0530, BA_1568, BA_3833, BA_0499, BA_3155, BA_0309, BA_5445, BA_5619, BA_4825, BA_5446, BA_4351, BA_0154, BA_0831, BA_4354, BA_4353, BA_4355, BA_3029, BA_4352, BA_0493, BA_2297, BA_1154, BA_0197, BA_2995, BA_3143, BA_4359, BA_5253, BA_2217, BA_4459, BA_0901, BA_2834, BA_2256, BA_5472, BA_5695, BA_1921, BA_2072, BA_2596, BA_5617, BA_2993, BA_2992, BA_1296, BA_2831, BA_3609, BA_2022, BA_2675, BA_3295, BA_5323, BA_1924, BA_2018, BA_0902

Subsystem: Arginine and proline metabolism